Pathway: Microbial metabolism in diverse environments - Mycobacterium sp. VKM Ac-1817D (part 2 of 3)
KEGG pathway myv01120
Organism: Mycobacterium sp. VKM Ac-1817D (Prokaryotes > Bacteria > Actinomycetota > Mycobacterium)
Derived from the reference map by orthology, which does not show that the pathway is active here.

[Further reactions]
3-Oxoadipyl-CoA <=> Succinyl-CoA. Succinyl-CoA + Acetyl-CoA <=> CoA + 3-Oxoadipyl-CoA (R00829, EC 2.3.1.16). Catalysed by acetyl-CoA acyltransferase: G155_26180, G155_26270, G155_01880, G155_12420, G155_13635, G155_20710, G155_20900, G155_22575, G155_23055.
5,10-Methylenetetrahydromethanopterin <=> 5-Methyl-5,6,7,8-tetrahydromethanopterin. 5,10-Methylenetetrahydromethanopterin + Reduced coenzyme F420 <=> 5-Methyl-5,6,7,8-tetrahydromethanopterin + Coenzyme F420 (R04464, EC 1.5.98.2). Catalysed by 5,10-methylenetetrahydromethanopterin reductase: G155_01495, G155_03345, G155_28015.
Acetate <=> Acetyl-CoA. ATP + Acetate + CoA <=> AMP + Diphosphate + Acetyl-CoA (R00235, EC 6.2.1.1). Catalysed by acetyl-CoA synthetase: G155_06155, G155_27310.
10-Formyltetrahydrofolate <=> 5,10-Methenyltetrahydrofolate. 5,10-Methenyltetrahydrofolate + H2O <=> 10-Formyltetrahydrofolate + H+ (R01655, EC 3.5.4.9). Catalysed by methylenetetrahydrofolate dehydrogenase (NADP+) / methenyltetrahydrofolate cyclohydrolase: G155_08560.
5,10-Methenyltetrahydrofolate <=> 5,10-Methylenetetrahydrofolate. 5,10-Methylenetetrahydrofolate + NADP+ <=> 5,10-Methenyltetrahydrofolate + NADPH (R01220, EC 1.5.1.5). Catalysed by methylenetetrahydrofolate dehydrogenase (NADP+) / methenyltetrahydrofolate cyclohydrolase: G155_08560.
(2R)-3-Sulfolactate <=> 3-Sulfopyruvate. (2R)-3-Sulfolactate + NAD+ <=> 3-Sulfopyruvate + NADH + H+ (R07136, EC 1.1.1.37). Catalysed by malate dehydrogenase: G155_09170.
2-Hydroxycyclohexane-1-carbonyl-CoA <=> 2-Oxocyclohexane-1-carbonyl-CoA. 2-Hydroxycyclohexane-1-carbonyl-CoA + NAD+ <=> 2-Oxocyclohexane-1-carbonyl-CoA + NADH + H+ (R05582, EC 1.1.1.-). Catalysed by 2-hydroxycyclohexanecarboxyl-CoA dehydrogenase: G155_01225, G155_15360, G155_20480, G155_24175, G155_29245.
3-Oxopropanoate <=> Acetyl-CoA. 3-Oxopropanoate + CoA + NAD+ <=> Acetyl-CoA + CO2 + NADH + H+ (R00705, EC 1.2.1.18, 1.2.1.27). Catalysed by malonate-semialdehyde dehydrogenase (acetylating) / methylmalonate-semialdehyde dehydrogenase: G155_07500, G155_11800.
3-Oxopropanoate <=> Acetyl-CoA. 3-Oxopropanoate + CoA + NADP+ <=> Acetyl-CoA + CO2 + NADPH + H+ (R00706, EC 1.2.1.18). Catalysed by malonate-semialdehyde dehydrogenase (acetylating) / methylmalonate-semialdehyde dehydrogenase: G155_07500, G155_11800.
D-Fructose 6-phosphate <=> D-Fructose 1,6-bisphosphate. ATP + D-Fructose 6-phosphate <=> ADP + D-Fructose 1,6-bisphosphate (R00756, EC 2.7.1.11). Catalysed by ATP-dependent phosphofructokinase / diphosphate-dependent phosphofructokinase: G155_11355.
2-Oxo-2,3-dihydrofuran-5-acetate <=> 3-Oxoadipate. 2-Oxo-2,3-dihydrofuran-5-acetate + H2O <=> 3-Oxoadipate (R02991, EC 3.1.1.24). Catalysed by 3-oxoadipate enol-lactonase: G155_03855.
Benzyl alcohol <=> Benzaldehyde. Benzyl alcohol + NAD+ <=> Benzaldehyde + NADH + H+ (R01763, EC 1.1.1.90). Catalysed by aryl-alcohol dehydrogenase: G155_09920.
Nitric oxide <=> Nitrous oxide. 2 Nitric oxide + 2 Ferrocytochrome c + 2 H+ <=> Nitrous oxide + 2 Ferricytochrome c + H2O (R00294, EC 1.7.2.5). Catalysed by nitric oxide reductase subunit B: G155_22220.
Acetaldehyde <=> Acetate. Acetaldehyde + NAD+ + H2O <=> Acetate + NADH + H+ (R00710, EC 1.2.1.3). Catalysed by aldehyde dehydrogenase (NAD+): G155_01255, G155_01350, G155_04170, G155_05120, G155_10815, G155_12000, G155_13830, G155_20475, G155_20525.
Acetaldehyde <=> Acetate. Acetaldehyde + NADP+ + H2O <=> Acetate + NADPH + H+ (R00711, EC 1.2.1.-). Catalysed by aldehyde dehydrogenase: G155_07755.
Glycolate <=> Glyoxylate. Glycolate + Oxygen <=> Glyoxylate + Hydrogen peroxide (R00475, EC 1.1.3.15). Catalysed by glycolate dehydrogenase FAD-linked subunit: G155_01295, G155_21830.
Glycolate <=> Glyoxylate. Glycolate + Acceptor <=> Glyoxylate + Reduced acceptor (R00476, EC 1.1.99.14). Catalysed by glycolate dehydrogenase FAD-linked subunit: G155_01295, G155_21830.
Succinate + 2-Hydroxy-2,4-pentadienoate <=> 2-Hydroxy-6-oxonona-2,4-diene-1,9-dioate. 2-Hydroxy-2,4-pentadienoate + Succinate <=> 2-Hydroxy-6-oxonona-2,4-diene-1,9-dioate + H2O (R02603, EC 3.7.1.14). Catalysed by 2-hydroxy-6-oxonona-2,4-dienedioate hydrolase: G155_08405, G155_20880.
(S)-Malate <=> Glyoxylate. (S)-Malate + CoA <=> Acetyl-CoA + H2O + Glyoxylate (R00472, EC 2.3.3.9). Catalysed by malate synthase: G155_16550.
Pyruvate <=> Phosphoenolpyruvate. ATP + Pyruvate <=> ADP + Phosphoenolpyruvate (R00200, EC 2.7.1.40). Catalysed by pyruvate kinase: G155_14770.
Phosphoenolpyruvate <=> Enolpyruvoyl-2-diphospho-5'-guanosine. Phosphoenolpyruvate + GTP <=> Enolpyruvoyl-2-diphospho-5'-guanosine + Diphosphate (R12646, EC 2.7.7.105). Catalysed by 2-phospho-L-lactate/phosphoenolpyruvate guanylyltransferase: G155_11510.
Enolpyruvoyl-2-diphospho-5'-guanosine + 7,8-Didemethyl-8-hydroxy-5-deazariboflavin <=> Dehydro coenzyme F420-0. Enolpyruvoyl-2-diphospho-5'-guanosine + 7,8-Didemethyl-8-hydroxy-5-deazariboflavin <=> GMP + Dehydro coenzyme F420-0 (R12648, EC 2.7.8.28). Catalysed by LPPG:FO 2-phospho-L-lactate transferase: G155_09335.
Dehydro coenzyme F420-0 <=> Coenzyme F420-0. Coenzyme F420-0 + FMN <=> Dehydro coenzyme F420-0 + Reduced FMN (R12720, EC 1.3.8.17). Catalysed by dehydro coenzyme F420 reductase / coenzyme F420-0:L-glutamate ligase / coenzyme F420-1:gamma-L-glutamate ligase: G155_09330.
Pyruvate <=> Acetyl-CoA. Pyruvate + CoA + NAD+ <=> Acetyl-CoA + CO2 + NADH + H+ (R00209, EC 1.2.1.104). Catalysed by pyruvate dehydrogenase E1 component: G155_18555; dihydrolipoyl dehydrogenase: G155_25880; pyruvate dehydrogenase E2 component (dihydrolipoyllysine-residue acetyltransferase): G155_18330.
Pyruvate + Succinate semialdehyde <=> 2,4-Dihydroxyhept-2-enedioate. Succinate semialdehyde + Pyruvate <=> 2,4-Dihydroxyhept-2-enedioate (R01647, EC 4.1.2.52). Catalysed by 4-hydroxy-2-oxoheptanedioate aldolase: G155_12065.
Succinate semialdehyde <=> Succinate. Succinate semialdehyde + NAD+ + H2O <=> Succinate + NADH + H+ (R00713, EC 1.2.1.16). Catalysed by succinate-semialdehyde dehydrogenase / glutarate-semialdehyde dehydrogenase: G155_02885, G155_04855, G155_07890, G155_24585, G155_28180, G155_28895.
Succinate semialdehyde <=> Succinate. Succinate semialdehyde + NADP+ + H2O <=> Succinate + NADPH + H+ (R00714, EC 1.2.1.16, 1.2.1.79). Catalysed by succinate-semialdehyde dehydrogenase / glutarate-semialdehyde dehydrogenase: G155_02885, G155_04855, G155_07890, G155_24585, G155_28180, G155_28895.
(S)-3-Hydroxybutanoyl-CoA <=> Acetoacetyl-CoA. (S)-3-Hydroxybutanoyl-CoA + NADP+ <=> Acetoacetyl-CoA + NADPH + H+ (R01976, EC 1.1.1.157). Catalysed by 3-hydroxybutyryl-CoA dehydrogenase: G155_25845.
Oxaloacetate <=> Phosphoenolpyruvate. GTP + Oxaloacetate <=> GDP + Phosphoenolpyruvate + CO2 (R00431, EC 4.1.1.32). Catalysed by phosphoenolpyruvate carboxykinase (GTP): G155_01025.
Oxaloacetate <=> Phosphoenolpyruvate. ITP + Oxaloacetate <=> IDP + Phosphoenolpyruvate + CO2 (R00726, EC 4.1.1.32). Catalysed by phosphoenolpyruvate carboxykinase (GTP): G155_01025.
Adipyl-CoA <=> 5-Carboxy-2-pentenoyl-CoA. Adipyl-CoA + FAD <=> 5-Carboxy-2-pentenoyl-CoA + FADH2 (R06943, EC 1.3.99.-). Catalysed by acyl-CoA dehydrogenase: G155_10620.
L-Glutamate <=> L-Glutamine. 2 L-Glutamate + NADP+ <=> L-Glutamine + 2-Oxoglutarate + NADPH + H+ (R00114, EC 1.4.1.13). Catalysed by glutamate synthase (NADPH) large chain: G155_14760, G155_28935; glutamate synthase (NADPH) small chain: gltD.
L-Glutamate <=> 2-Oxoglutarate. L-Glutamate + NAD+ + H2O <=> 2-Oxoglutarate + Ammonia + NADH + H+ (R00243, EC 1.4.1.2, 1.4.1.3). Catalysed by glutamate dehydrogenase (NAD(P)+): G155_23020; glutamate dehydrogenase: G155_19865.
2-Oxoglutarate <=> Succinyl-CoA. 2-Oxoglutarate + CoA + NAD+ <=> Succinyl-CoA + CO2 + NADH + H+ (R08549, EC 1.2.1.105). Catalysed by dihydrolipoyl dehydrogenase: G155_25880; multifunctional 2-oxoglutarate metabolism enzyme: kgd (G155_21905).
L-Glutamate <=> 4-Aminobutanoate. L-Glutamate <=> 4-Aminobutanoate + CO2 (R00261, EC 4.1.1.15). Catalysed by glutamate decarboxylase: G155_08010.
4-Aminobutanoate <=> Succinate semialdehyde. 4-Aminobutanoate + 2-Oxoglutarate <=> Succinate semialdehyde + L-Glutamate (R01648, EC 2.6.1.19). Catalysed by 4-aminobutyrate aminotransferase / (S)-3-amino-2-methylpropionate transaminase / 5-aminovalerate transaminase: G155_02880, G155_07940, G155_13470.
L-Glutamate <=> L-Glutamyl-tRNA(Glu). tRNA(Glu) + L-Glutamate + ATP <=> L-Glutamyl-tRNA(Glu) + Diphosphate + AMP (R05578, EC 6.1.1.17). Catalysed by glutamyl-tRNA synthetase: G155_11465, G155_28160.
L-Glutamyl-tRNA(Glu) <=> (S)-4-Amino-5-oxopentanoate. L-Glutamyl-tRNA(Glu) + NADPH + H+ <=> (S)-4-Amino-5-oxopentanoate + tRNA(Glu) + NADP+ (R04109, EC 1.2.1.70). Catalysed by glutamyl-tRNA reductase: G155_25660.
(S)-4-Amino-5-oxopentanoate <=> 5-Aminolevulinate. 5-Aminolevulinate <=> (S)-4-Amino-5-oxopentanoate (R02272, EC 5.4.3.8). Catalysed by glutamate-1-semialdehyde 2,1-aminomutase: G155_02675, G155_25570.
5-Aminolevulinate <=> Porphobilinogen. 2 5-Aminolevulinate <=> Porphobilinogen + 2 H2O (R00036, EC 4.2.1.24). Catalysed by porphobilinogen synthase: G155_25645.
Porphobilinogen <=> Hydroxymethylbilane. 4 Porphobilinogen + H2O <=> Hydroxymethylbilane + 4 Ammonia (R00084, EC 2.5.1.61). Catalysed by hydroxymethylbilane synthase: G155_25655.
Hydroxymethylbilane <=> Uroporphyrinogen III. Hydroxymethylbilane <=> Uroporphyrinogen III + H2O (R03165, EC 4.2.1.75). Catalysed by uroporphyrinogen-III synthase: G155_01695; uroporphyrinogen III methyltransferase / synthase: G155_25650.
Uroporphyrinogen III <=> Precorrin 2. 2 S-Adenosyl-L-methionine + Uroporphyrinogen III <=> 2 S-Adenosyl-L-homocysteine + Precorrin 2 (R03194, EC 2.1.1.107). Catalysed by uroporphyrin-III C-methyltransferase / precorrin-2 dehydrogenase / sirohydrochlorin ferrochelatase: G155_12300; uroporphyrinogen III methyltransferase / synthase: G155_25650.
Precorrin 2 <=> Sirohydrochlorin. Precorrin 2 + NAD+ <=> Sirohydrochlorin + NADH + H+ (R03947, EC 1.3.1.76). Catalysed by uroporphyrin-III C-methyltransferase / precorrin-2 dehydrogenase / sirohydrochlorin ferrochelatase: G155_12300.
Isocitrate <=> Glyoxylate. Isocitrate <=> Succinate + Glyoxylate (R00479, EC 4.1.3.1). Catalysed by isocitrate/methylisocitrate lyase: G155_16795, G155_25850.
3-Phospho-D-glycerate <=> 3-Phosphonooxypyruvate. 3-Phospho-D-glycerate + NAD+ <=> 3-Phosphonooxypyruvate + NADH + H+ (R01513, EC 1.1.1.95). Catalysed by D-3-phosphoglycerate dehydrogenase / 2-oxoglutarate reductase: G155_11430.
D-Fructose 6-phosphate <=> D-Fructose 1,6-bisphosphate. Diphosphate + D-Fructose 6-phosphate <=> Orthophosphate + D-Fructose 1,6-bisphosphate (R00764, EC 2.7.1.90). Catalysed by ATP-dependent phosphofructokinase / diphosphate-dependent phosphofructokinase: G155_11355.
D-Ribose 5-phosphate <=> 5-Phospho-alpha-D-ribose 1-diphosphate. ATP + D-Ribose 5-phosphate <=> AMP + 5-Phospho-alpha-D-ribose 1-diphosphate (R01049, EC 2.7.6.1). Catalysed by ribose-phosphate pyrophosphokinase: G155_23980.
Hydrogen sulfide + O-Acetyl-L-serine <=> Acetate + L-Cysteine. O-Acetyl-L-serine + Hydrogen sulfide <=> L-Cysteine + Acetate (R00897, EC 2.5.1.47). Catalysed by cysteine synthase: G155_27395.
L-Serine <=> 5,10-Methylenetetrahydromethanopterin. L-Serine + 5,6,7,8-Tetrahydromethanopterin <=> 5,10-Methylenetetrahydromethanopterin + Glycine + H2O (R09099, EC 2.1.2.1). Catalysed by glycine hydroxymethyltransferase: G155_22835.
2-Phospho-D-glycerate <=> 3-Phospho-D-glycerate (R01518, EC 5.4.2.11). Catalysed by 2,3-bisphosphoglycerate-dependent phosphoglycerate mutase: gpmA (G155_25735); 2,3-bisphosphoglycerate-dependent phosphoglycerate mutase: G155_15715.
alpha-D-Glucose 6-phosphate <=> beta-D-Fructose 6-phosphate (R02740, EC 5.3.1.9). Catalysed by glucose-6-phosphate isomerase: G155_24590.
Homogentisate <=> 4-Maleylacetoacetate. Homogentisate + Oxygen <=> 4-Maleylacetoacetate (R02519, EC 1.13.11.5). Catalysed by homogentisate 1,2-dioxygenase: G155_10135.
3-Fumarylpyruvate <=> Fumarate + Pyruvate. 3-Fumarylpyruvate + H2O <=> Fumarate + Pyruvate (R01085, EC 3.7.1.20). Catalysed by fumarylpyruvate hydrolase: G155_29520.
S-(Hydroxymethyl)glutathione <=> S-Formylglutathione. S-(Hydroxymethyl)glutathione + NAD+ <=> S-Formylglutathione + NADH + H+ (R06983, EC 1.1.1.284). Catalysed by S-(hydroxymethyl)glutathione dehydrogenase / alcohol dehydrogenase: G155_00805, G155_02670, G155_05085.
Methylamine <=> N-Methyl-L-glutamate. Methylamine + L-Glutamate <=> Ammonia + N-Methyl-L-glutamate (R01586, EC 2.1.1.21). Catalysed by methylamine---glutamate N-methyltransferase subunit A: G155_27895; methylamine---glutamate N-methyltransferase subunit B: G155_27900; methylamine---glutamate N-methyltransferase subunit C: G155_27905.
2,6-Dihydroxypyridine <=> 2,3,6-Trihydroxypyridine. 2,6-Dihydroxypyridine + Oxygen + NADH + H+ <=> 2,3,6-Trihydroxypyridine + NAD+ + H2O (R04130, EC 1.14.13.10). Catalysed by 2,6-dihydroxypyridine 3-monooxygenase: G155_18735.
D-Gluconic acid <=> 6-Phospho-D-gluconate. ATP + D-Gluconic acid <=> ADP + 6-Phospho-D-gluconate (R01737, EC 2.7.1.12). Catalysed by gluconokinase: G155_15010.
L-Aspartate 4-semialdehyde <=> (2S,4S)-4-Hydroxy-2,3,4,5-tetrahydrodipicolinate. L-Aspartate 4-semialdehyde + Pyruvate <=> (2S,4S)-4-Hydroxy-2,3,4,5-tetrahydrodipicolinate + H2O (R10147, EC 4.3.3.7). Catalysed by 4-hydroxy-tetrahydrodipicolinate synthase: G155_09785, G155_10755, G155_12645.
L-2,4-Diaminobutanoate <=> 1,3-Diaminopropane. L-2,4-Diaminobutanoate <=> 1,3-Diaminopropane + CO2 (R07650, EC 4.1.1.86). Catalysed by L-2,4-diaminobutyrate decarboxylase: G155_26635.
Ectoine <=> 5-Hydroxyectoine. Ectoine + 2-Oxoglutarate + Oxygen <=> 5-Hydroxyectoine + Succinate + CO2 (R08050, EC 1.14.11.55). Catalysed by ectoine hydroxylase: G155_17680.
3-Hydroxypimeloyl-CoA <=> 3-Oxopimeloyl-CoA. 3-Hydroxypimeloyl-CoA + NAD+ <=> 3-Oxopimeloyl-CoA + NADH + H+ (R05305, EC 1.1.1.35). Catalysed by 3-hydroxyacyl-CoA dehydrogenase / enoyl-CoA hydratase / 3-hydroxybutyryl-CoA epimerase: G155_05695.
3-Oxopimeloyl-CoA <=> Glutaryl-CoA. 3-Oxopimeloyl-CoA + CoA <=> Glutaryl-CoA + Acetyl-CoA (R05586, EC 2.3.1.16). Catalysed by acetyl-CoA acyltransferase: G155_26180, G155_26270, G155_01880, G155_12420, G155_13635, G155_20710, G155_20900, G155_22575, G155_23055.
Xanthine <=> Urate. Xanthine + NAD+ + H2O <=> Urate + NADH + H+ (R02103, EC 1.17.1.4). Catalysed by xanthine dehydrogenase YagR molybdenum-binding subunit: G155_03400, G155_18755; xanthine dehydrogenase YagS FAD-binding subunit: G155_03405, G155_18765; xanthine dehydrogenase YagT iron-sulfur-binding subunit: G155_03410, G155_18760.
5-Hydroxy-2-oxo-4-ureido-2,5-dihydro-1H-imidazole-5-carboxylate <=> (S)-Allantoin. 5-Hydroxy-2-oxo-4-ureido-2,5-dihydro-1H-imidazole-5-carboxylate <=> (S)-Allantoin + CO2 (R06604, EC 4.1.1.97). Catalysed by 2-oxo-4-hydroxy-4-carboxy-5-ureidoimidazoline decarboxylase: G155_26980.
(S)-Allantoin <=> Allantoate. (S)-Allantoin + H2O <=> Allantoate (R02425, EC 3.5.2.5). Catalysed by allantoinase: G155_15520.
Urea <=> HCO3- + Ammonia. Urea + 2 H2O <=> HCO3- + 2 Ammonia (R13420, EC 3.5.1.5). Catalysed by urease subunit alpha: ureC (G155_16475); urease subunit beta: ureB (G155_16480); urease subunit gamma: G155_16485.
Ammonia <=> L-Glutamine. ATP + L-Glutamate + Ammonia <=> ADP + Orthophosphate + L-Glutamine (R00253, EC 6.3.1.2). Catalysed by glutamine synthetase: G155_02210, G155_07915, G155_12225, G155_18365, G155_18395, G155_27890.
(S)-Ureidoglycine <=> (S)-Ureidoglycolate. (S)-Ureidoglycine + H2O <=> (S)-Ureidoglycolate + Ammonia (R05554, EC 3.5.3.26). Catalysed by (S)-ureidoglycine aminohydrolase: G155_15535.
(S)-Allantoin <=> (R)(-)-Allantoin (R03925, EC 5.1.99.3). Catalysed by allantoin racemase: G155_15530.
Acrylic acid <=> Acrylamide. Acrylic acid + Ammonia <=> Acrylamide + H2O (R05551, EC 3.5.1.4). Catalysed by amidase: G155_02090, amiE (G155_07555), G155_08475, G155_11930, G155_16025, G155_19135.
3'-Phosphoadenylyl sulfate <=> Adenylyl sulfate. 3'-Phosphoadenylyl sulfate + H2O <=> Adenylyl sulfate + Orthophosphate (R00508, EC 3.1.3.7). Catalysed by 3'(2'), 5'-bisphosphate nucleotidase: G155_17850, G155_21510; bifunctional oligoribonuclease and PAP phosphatase NrnA: G155_12355.
O-Succinyl-L-homoserine + Hydrogen sulfide <=> L-Homocysteine + Succinate (R01288, EC 2.5.1.48, 2.5.1.-). Catalysed by cystathionine gamma-synthase: G155_22935; O-succinylhomoserine sulfhydrylase: G155_03885.
Hydrogen sulfide <=> Polysulfide. n Hydrogen sulfide + n Quinone <=> Polysulfide + n Hydroquinone (R10152, EC 1.8.5.4). Catalysed by sulfide:quinone oxidoreductase: G155_19300.
Thiosulfate <=> Sulfite. Thiosulfate + Cyanide ion <=> Sulfite + Thiocyanate (R01931, EC 2.8.1.1). Catalysed by thiosulfate/3-mercaptopyruvate sulfurtransferase: G155_05415, G155_09195, G155_14825.
D-Glucose 1-phosphate <=> UDP-glucose. UTP + D-Glucose 1-phosphate <=> Diphosphate + UDP-glucose (R00289, EC 2.7.7.9). Catalysed by UTP--glucose-1-phosphate uridylyltransferase: G155_24240.
UDP-glucose <=> UDP-glucuronate. UDP-glucose + H2O + 2 NAD+ <=> UDP-glucuronate + 2 NADH + 2 H+ (R00286, EC 1.1.1.22). Catalysed by UDPglucose 6-dehydrogenase: G155_03380, G155_09080.
O-Phospho-L-serine <=> L-Serine. O-Phospho-L-serine + H2O <=> L-Serine + Orthophosphate (R00582, EC 3.1.3.3). Catalysed by phosphoserine phosphatase: G155_11150.
Ethanol <=> Acetaldehyde. Ethanol + NADP+ <=> Acetaldehyde + NADPH + H+ (R00746, EC 1.1.1.2). Catalysed by alcohol dehydrogenase (NADP+): G155_11130.
Ethanol <=> Acetaldehyde. Ethanol + NAD+ <=> Acetaldehyde + NADH + H+ (R00754, EC 1.1.1.1). Catalysed by S-(hydroxymethyl)glutathione dehydrogenase / alcohol dehydrogenase: G155_00805, G155_02670, G155_05085; acetaldehyde dehydrogenase / alcohol dehydrogenase: G155_01155; alcohol dehydrogenase, propanol-preferring: G155_02315, G155_19095.
D-Fructose 1-phosphate <=> Glycerone phosphate. D-Fructose 1-phosphate <=> Glycerone phosphate + D-Glyceraldehyde (R02568, EC 4.1.2.13). Catalysed by fructose-bisphosphate aldolase, class I: G155_16030; fructose-bisphosphate aldolase, class II: G155_03790.
alpha-D-Glucose <=> beta-D-Glucose (R01602, EC 5.1.3.3). Catalysed by aldose 1-epimerase: G155_03630.
D-Glucono-1,5-lactone <=> D-Gluconic acid. D-Glucono-1,5-lactone + H2O <=> D-Gluconic acid (R01519, EC 3.1.1.17). Catalysed by gluconolactonase: G155_15445.
beta-D-Glucose <=> beta-D-Glucose 6-phosphate. ATP + beta-D-Glucose <=> ADP + beta-D-Glucose 6-phosphate (R01600, EC 2.7.1.2). Catalysed by glucokinase: G155_06940.
beta-D-Glucose <=> beta-D-Glucose 6-phosphate. Polyphosphate + beta-D-Glucose <=> Polyphosphate + beta-D-Glucose 6-phosphate (R02187, EC 2.7.1.63). Catalysed by polyphosphate glucokinase: G155_12990.
alpha-D-Glucose <=> alpha-D-Glucose 6-phosphate. ATP + alpha-D-Glucose <=> ADP + alpha-D-Glucose 6-phosphate (R01786, EC 2.7.1.2). Catalysed by glucokinase: G155_06940.
alpha-D-Glucose <=> alpha-D-Glucose 6-phosphate. Polyphosphate + alpha-D-Glucose <=> Polyphosphate + alpha-D-Glucose 6-phosphate (R02189, EC 2.7.1.63). Catalysed by polyphosphate glucokinase: G155_12990.
D-Glucose 1-phosphate <=> alpha-D-Glucose 6-phosphate (R00959, EC 5.4.2.2). Catalysed by phosphoglucomutase: G155_10405.
Butanal <=> Butanoyl-CoA. Butanal + CoA + NAD+ <=> Butanoyl-CoA + NADH + H+ (R01172, EC 1.2.1.10). Catalysed by acetaldehyde dehydrogenase / alcohol dehydrogenase: G155_01155; acetaldehyde dehydrogenase: G155_04635, G155_08460.
Benzoyl phosphate <=> Benzoate. Benzoyl phosphate + H2O <=> Benzoate + Orthophosphate (R01421, EC 3.6.1.7). Catalysed by acylphosphatase: G155_11645.
Cholesterol <=> Cholest-4-en-3-one. Cholesterol + Oxygen <=> Cholest-4-en-3-one + Hydrogen peroxide (R01459, EC 1.1.3.6). Catalysed by cholesterol oxidase: G155_08160.
Cholest-4-en-3-one <=> Delta4-Dafachronic acid. Cholest-4-en-3-one + 6 Reduced ferredoxin + 6 H+ + 3 Oxygen <=> Delta4-Dafachronic acid + 6 Oxidized ferredoxin + 4 H2O (R11357, EC 1.14.15.29). Catalysed by cholest-4-en-3-one 26-monooxygenase: G155_05185, G155_16110, G155_26175.
Delta4-Dafachronic acid <=> (25S)-3-Oxocholest-4-en-26-oyl-CoA. ATP + Delta4-Dafachronic acid + CoA <=> AMP + Diphosphate + (25S)-3-Oxocholest-4-en-26-oyl-CoA (R10770, EC 6.2.1.42). Catalysed by 3-oxocholest-4-en-26-oate---CoA ligase: G155_04840, G155_10770, G155_10840, G155_15435, G155_16740, G155_23265.
(25S)-3-Oxocholest-4-en-26-oyl-CoA <=> 3-Oxocholest-4,24-dien-26-oyl-CoA. (25S)-3-Oxocholest-4-en-26-oyl-CoA + Acceptor <=> 3-Oxocholest-4,24-dien-26-oyl-CoA + Reduced acceptor (R13463, EC 1.3.99.-). Catalysed by 3-oxocholest-4-en-26-oyl-CoA dehydrogenase alpha subunit: G155_04890; 3-oxocholest-4-en-26-oyl-CoA dehydrogenase beta subunit: G155_04885.
Cholest-4-en-3-one <=> (25R)-3-Oxocholest-4-en-26-oate. Cholest-4-en-3-one + 6 Reduced [2Fe-2S] ferredoxin + 3 Oxygen <=> (25R)-3-Oxocholest-4-en-26-oate + 6 Oxidized [2Fe-2S] ferredoxin + 4 H2O (R11361, EC 1.14.15.28). Catalysed by cholest-4-en-3-one 26-monooxygenase: G155_04820.
(25R)-3-Oxocholest-4-en-26-oate <=> (25R)-3-Oxocholest-4-en-26-oyl-CoA. (25R)-3-Oxocholest-4-en-26-oate + ATP + CoA <=> (25R)-3-Oxocholest-4-en-26-oyl-CoA + AMP + Diphosphate (R13461, EC 6.2.1.42). Catalysed by 3-oxocholest-4-en-26-oate---CoA ligase: G155_04840, G155_10770, G155_10840, G155_15435, G155_16740, G155_23265.
Pyridoxine <=> Pyridoxal. Pyridoxine + NADP+ <=> Pyridoxal + NADPH + H+ (R01708, EC 1.1.1.65). Catalysed by pyridoxine 4-dehydrogenase: G155_19785.
Pyridoxamine <=> Pyridoxal. Pyridoxamine + H2O + Oxygen <=> Pyridoxal + Ammonia + Hydrogen peroxide (R01710, EC 1.4.3.5). Catalysed by pyridoxamine 5'-phosphate oxidase: G155_05970.
Pyridoxine <=> Pyridoxal. Pyridoxine + Oxygen <=> Pyridoxal + Hydrogen peroxide (R01711, EC 1.4.3.5). Catalysed by pyridoxamine 5'-phosphate oxidase: G155_05970.
L-Homoserine <=> O-Phospho-L-homoserine. ATP + L-Homoserine <=> ADP + O-Phospho-L-homoserine (R01771, EC 2.7.1.39). Catalysed by homoserine kinase: G155_21370.
O-Phospho-L-homoserine <=> L-Threonine. O-Phospho-L-homoserine + H2O <=> L-Threonine + Orthophosphate (R01466, EC 4.2.3.1). Catalysed by threonine synthase: G155_21375.
L-Threonine <=> Glycine. L-Threonine <=> Glycine + Acetaldehyde (R00751, EC 4.1.2.48). Catalysed by threonine aldolase: G155_18915.
L-Homoserine <=> L-Aspartate 4-semialdehyde. L-Homoserine + NAD+ <=> L-Aspartate 4-semialdehyde + NADH + H+ (R01773, EC 1.1.1.3). Catalysed by homoserine dehydrogenase: G155_21380.
L-Homoserine <=> L-Aspartate 4-semialdehyde. L-Homoserine + NADP+ <=> L-Aspartate 4-semialdehyde + NADPH + H+ (R01775, EC 1.1.1.3). Catalysed by homoserine dehydrogenase: G155_21380.
L-Homoserine <=> O-Succinyl-L-homoserine. Succinyl-CoA + L-Homoserine <=> CoA + O-Succinyl-L-homoserine (R01777, EC 2.3.1.46). Catalysed by homoserine O-acetyltransferase/O-succinyltransferase: G155_08610.
Androstenedione <=> Androsta-1,4-diene-3,17-dione. Androstenedione + Acceptor <=> Androsta-1,4-diene-3,17-dione + Reduced acceptor (R09884, EC 1.3.99.4). Catalysed by 3-oxosteroid 1-dehydrogenase: G155_04095, G155_04625, G155_09250, G155_20865.
Androsta-1,4-diene-3,17-dione <=> 9alpha-Hydroxyandrosta-1,4-diene-3,17-dione. Androsta-1,4-diene-3,17-dione + 2 Reduced ferredoxin + 2 H+ + Oxygen <=> 9alpha-Hydroxyandrosta-1,4-diene-3,17-dione + 2 Oxidized ferredoxin + H2O (R09860, EC 1.14.15.30). Catalysed by 3-ketosteroid 9alpha-monooxygenase subunit A: G155_03705, G155_04100, G155_04755, G155_07820, G155_09255, G155_10850, G155_24375; 3-ketosteroid 9alpha-monooxygenase subunit B: G155_01230, G155_04260, G155_26490.
3-Hydroxy-9,10-secoandrosta-1,3,5(10)-triene-9,17-dione <=> 3,4-Dihydroxy-9,10-secoandrosta-1,3,5(10)-triene-9,17-dione. 3-Hydroxy-9,10-secoandrosta-1,3,5(10)-triene-9,17-dione + Reduced FMN + Oxygen <=> 3,4-Dihydroxy-9,10-secoandrosta-1,3,5(10)-triene-9,17-dione + FMN + H2O (R09819, EC 1.14.14.12). Catalysed by 3-hydroxy-9,10-secoandrosta-1,3,5(10)-triene-9,17-dione monooxygenase: G155_04255, G155_08435, G155_10155, G155_12940, G155_12945, G155_24370, G155_26485.
